One subsystem of AGORA2 Staphylococcus epidermidis NIHLM057, a genome-scale metabolic model of Staphylococcus epidermidis NIHLM057, version 2.01: 4 reactions and 7 genes.

- H2O + selenomethionine ⇌ 2-Oxobutanoate + Methaneselenol + Ammonium in the cytosol. Cystathionine Gamma-Lyase (EC 4.4.1.1), encoded by 979205.3.1755.peg.
- H2O + Se-Adenosylselenohomocysteine → Adenosine + Selenohomocysteine in the cytosol. Se-Adenosylselenohomocysteine Hydrolase (EC 3.3.1.1), encoded by WP_002447473.1.
- Selenohomocysteine + L-serine → H2O + Selenocystathionine in the cytosol. Selanocystathionine Beta-Synthase (EC 4.2.1.22), encoded by HMPREF9989_RS08855.
- Selenophosphate + L-Seryl-tRNA(Sec) → H+ + phosphate + L-Selenocysteinyl-tRNA(Sec) in the cytosol. selenocysteine synthase (EC 2.9.1.1), encoded by WP_002496941.1 or WP_002496299.1 or WP_002496117.1 or HMPREF9989_RS00310.

Genes: 979205.3.1755.peg, WP_002447473.1, WP_002496941.1, WP_002496299.1, WP_002496117.1, HMPREF9989_RS00310, HMPREF9989_RS08855

Subsystem: Selenoamino acid metabolism